# Fatty acid metabolism - Marinovum algicola
KEGG pathway malg01212
Organism: Marinovum algicola (Prokaryotes > Bacteria > Alphaproteobacteria > Marinovum)
Genes are placed on KEGG's reference pathway by orthology. The organism may not use every step.
Class: Pathway map

[Fatty acid biosynthesis, elongation (module M00083, complete in this genome)]
Step 1: Acetyl-[acyl-carrier protein] + Malonyl-[acyl-carrier protein] => Acetoacetyl-[acp]. Acetyl-[acyl-carrier protein] + Malonyl-[acyl-carrier protein] <=> Acetoacetyl-[acp] + CO2 + Acyl-carrier protein (R04355, EC 2.3.1.179, 2.3.1.41). Catalysed by 3-oxoacyl-[acyl-carrier-protein] synthase I: MALG_02887; 3-oxoacyl-[acyl-carrier-protein] synthase II: MALG_02135.
Step 2: Acetoacetyl-[acp] => (3R)-3-Hydroxybutanoyl-[acyl-carrier protein]. (3R)-3-Hydroxybutanoyl-[acyl-carrier protein] + NADP+ <=> Acetoacetyl-[acp] + NADPH + H+ (R04533, EC 1.1.1.100). Catalysed by 3-oxoacyl-[acyl-carrier protein] reductase: MALG_00386, MALG_00966, MALG_02137, MALG_02333, MALG_03728, MALG_03795, MALG_03826.
Step 3: (3R)-3-Hydroxybutanoyl-[acyl-carrier protein] => But-2-enoyl-[acyl-carrier protein]. (3R)-3-Hydroxybutanoyl-[acyl-carrier protein] <=> But-2-enoyl-[acyl-carrier protein] + H2O (R04428, EC 4.2.1.59). Catalysed by 3-hydroxyacyl-[acyl-carrier protein] dehydratase / trans-2-decenoyl-[acyl-carrier protein] isomerase: MALG_02889; 3-hydroxyacyl-[acyl-carrier-protein] dehydratase: MALG_01761.
Step 4: But-2-enoyl-[acyl-carrier protein] => Butyryl-[acp]. Butyryl-[acp] + NAD+ <=> But-2-enoyl-[acyl-carrier protein] + NADH + H+ (R04429, EC 1.3.1.9). Catalysed by enoyl-[acyl-carrier protein] reductase I: MALG_01556, MALG_02886. Alternatively: Butyryl-[acp] + NADP+ <=> But-2-enoyl-[acyl-carrier protein] + NADPH + H+ (R04430, EC 1.3.1.10). Catalysed by enoyl-[acyl-carrier protein] reductase I: MALG_01556, MALG_02886.
Step 5: Butyryl-[acp] + Malonyl-[acyl-carrier protein] => 3-Oxohexanoyl-[acp]. Butyryl-[acp] + Malonyl-[acyl-carrier protein] <=> 3-Oxohexanoyl-[acp] + CO2 + Acyl-carrier protein (R04952, EC 2.3.1.179, 2.3.1.41). Catalysed by 3-oxoacyl-[acyl-carrier-protein] synthase I: MALG_02887; 3-oxoacyl-[acyl-carrier-protein] synthase II: MALG_02135.
Step 6: 3-Oxohexanoyl-[acp] => (3R)-3-Hydroxyhexanoyl-[acyl-carrier protein]. (3R)-3-Hydroxyhexanoyl-[acyl-carrier protein] + NADP+ <=> 3-Oxohexanoyl-[acp] + NADPH + H+ (R04953, EC 1.1.1.100). Catalysed by 3-oxoacyl-[acyl-carrier protein] reductase: MALG_00386, MALG_00966, MALG_02137, MALG_02333, MALG_03728, MALG_03795, MALG_03826.
Step 7: (3R)-3-Hydroxyhexanoyl-[acyl-carrier protein] => trans-Hex-2-enoyl-[acp]. (3R)-3-Hydroxyhexanoyl-[acyl-carrier protein] <=> trans-Hex-2-enoyl-[acp] + H2O (R04954, EC 4.2.1.59). Catalysed by 3-hydroxyacyl-[acyl-carrier protein] dehydratase / trans-2-decenoyl-[acyl-carrier protein] isomerase: MALG_02889; 3-hydroxyacyl-[acyl-carrier-protein] dehydratase: MALG_01761.
Step 8: trans-Hex-2-enoyl-[acp] => Hexanoyl-[acp]. Hexanoyl-[acp] + NAD+ <=> trans-Hex-2-enoyl-[acp] + NADH + H+ (R04955, EC 1.3.1.9). Catalysed by enoyl-[acyl-carrier protein] reductase I: MALG_01556, MALG_02886. Alternatively: Hexanoyl-[acp] + NADP+ <=> trans-Hex-2-enoyl-[acp] + NADPH + H+ (R04956, EC 1.3.1.10). Catalysed by enoyl-[acyl-carrier protein] reductase I: MALG_01556, MALG_02886.
Step 9: Hexanoyl-[acp] + Malonyl-[acyl-carrier protein] => 3-Oxooctanoyl-[acp]. Hexanoyl-[acp] + Malonyl-[acyl-carrier protein] <=> 3-Oxooctanoyl-[acp] + CO2 + Acyl-carrier protein (R04957, EC 2.3.1.179, 2.3.1.41). Catalysed by 3-oxoacyl-[acyl-carrier-protein] synthase I: MALG_02887; 3-oxoacyl-[acyl-carrier-protein] synthase II: MALG_02135.
Step 10: 3-Oxooctanoyl-[acp] => (3R)-3-Hydroxyoctanoyl-[acyl-carrier protein]. (3R)-3-Hydroxyoctanoyl-[acyl-carrier protein] + NADP+ <=> 3-Oxooctanoyl-[acp] + NADPH + H+ (R04536, EC 1.1.1.100). Catalysed by 3-oxoacyl-[acyl-carrier protein] reductase: MALG_00386, MALG_00966, MALG_02137, MALG_02333, MALG_03728, MALG_03795, MALG_03826.
Step 11: (3R)-3-Hydroxyoctanoyl-[acyl-carrier protein] => trans-Oct-2-enoyl-[acp]. (3R)-3-Hydroxyoctanoyl-[acyl-carrier protein] <=> trans-Oct-2-enoyl-[acp] + H2O (R04537, EC 4.2.1.59). Catalysed by 3-hydroxyacyl-[acyl-carrier protein] dehydratase / trans-2-decenoyl-[acyl-carrier protein] isomerase: MALG_02889; 3-hydroxyacyl-[acyl-carrier-protein] dehydratase: MALG_01761.
Step 12: trans-Oct-2-enoyl-[acp] => Octanoyl-[acp]. Octanoyl-[acp] + NAD+ <=> trans-Oct-2-enoyl-[acp] + NADH + H+ (R04958, EC 1.3.1.9). Catalysed by enoyl-[acyl-carrier protein] reductase I: MALG_01556, MALG_02886. Alternatively: Octanoyl-[acp] + NADP+ <=> trans-Oct-2-enoyl-[acp] + NADPH + H+ (R04959, EC 1.3.1.10). Catalysed by enoyl-[acyl-carrier protein] reductase I: MALG_01556, MALG_02886.
Step 13: Octanoyl-[acp] + Malonyl-[acyl-carrier protein] => 3-Oxodecanoyl-[acp]. Octanoyl-[acp] + Malonyl-[acyl-carrier protein] <=> 3-Oxodecanoyl-[acp] + CO2 + Acyl-carrier protein (R04960, EC 2.3.1.179, 2.3.1.41). Catalysed by 3-oxoacyl-[acyl-carrier-protein] synthase I: MALG_02887; 3-oxoacyl-[acyl-carrier-protein] synthase II: MALG_02135.
Step 14: 3-Oxodecanoyl-[acp] => (3R)-3-Hydroxydecanoyl-[acyl-carrier protein]. (3R)-3-Hydroxydecanoyl-[acyl-carrier protein] + NADP+ <=> 3-Oxodecanoyl-[acp] + NADPH (R04534, EC 1.1.1.100). Catalysed by 3-oxoacyl-[acyl-carrier protein] reductase: MALG_00386, MALG_00966, MALG_02137, MALG_02333, MALG_03728, MALG_03795, MALG_03826.
Step 15: (3R)-3-Hydroxydecanoyl-[acyl-carrier protein] => trans-Dec-2-enoyl-[acp]. (3R)-3-Hydroxydecanoyl-[acyl-carrier protein] <=> trans-Dec-2-enoyl-[acp] + H2O (R04535, EC 4.2.1.59). Catalysed by 3-hydroxyacyl-[acyl-carrier protein] dehydratase / trans-2-decenoyl-[acyl-carrier protein] isomerase: MALG_02889; 3-hydroxyacyl-[acyl-carrier-protein] dehydratase: MALG_01761.
Step 16: trans-Dec-2-enoyl-[acp] => Decanoyl-[acp]. Decanoyl-[acp] + NAD+ <=> trans-Dec-2-enoyl-[acp] + NADH + H+ (R04961, EC 1.3.1.9). Catalysed by enoyl-[acyl-carrier protein] reductase I: MALG_01556, MALG_02886. Alternatively: Decanoyl-[acp] + NADP+ <=> trans-Dec-2-enoyl-[acp] + NADPH + H+ (R04962, EC 1.3.1.10). Catalysed by enoyl-[acyl-carrier protein] reductase I: MALG_01556, MALG_02886.
Step 17: Decanoyl-[acp] + Malonyl-[acyl-carrier protein] => 3-Oxododecanoyl-[acp]. Decanoyl-[acp] + Malonyl-[acyl-carrier protein] <=> 3-Oxododecanoyl-[acp] + CO2 + Acyl-carrier protein (R04963, EC 2.3.1.179, 2.3.1.41). Catalysed by 3-oxoacyl-[acyl-carrier-protein] synthase I: MALG_02887; 3-oxoacyl-[acyl-carrier-protein] synthase II: MALG_02135.
Step 18: 3-Oxododecanoyl-[acp] => (3R)-3-Hydroxydodecanoyl-[acyl-carrier protein]. (3R)-3-Hydroxydodecanoyl-[acyl-carrier protein] + NADP+ <=> 3-Oxododecanoyl-[acp] + NADPH + H+ (R04964, EC 1.1.1.100). Catalysed by 3-oxoacyl-[acyl-carrier protein] reductase: MALG_00386, MALG_00966, MALG_02137, MALG_02333, MALG_03728, MALG_03795, MALG_03826.
Step 19: (3R)-3-Hydroxydodecanoyl-[acyl-carrier protein] => trans-Dodec-2-enoyl-[acp]. (3R)-3-Hydroxydodecanoyl-[acyl-carrier protein] <=> trans-Dodec-2-enoyl-[acp] + H2O (R04965, EC 4.2.1.59). Catalysed by 3-hydroxyacyl-[acyl-carrier protein] dehydratase / trans-2-decenoyl-[acyl-carrier protein] isomerase: MALG_02889; 3-hydroxyacyl-[acyl-carrier-protein] dehydratase: MALG_01761.
Step 20: trans-Dodec-2-enoyl-[acp] => Dodecanoyl-[acyl-carrier protein]. Dodecanoyl-[acyl-carrier protein] + NAD+ <=> trans-Dodec-2-enoyl-[acp] + NADH + H+ (R04724, EC 1.3.1.9). Catalysed by enoyl-[acyl-carrier protein] reductase I: MALG_01556, MALG_02886. Alternatively: Dodecanoyl-[acyl-carrier protein] + NADP+ <=> trans-Dodec-2-enoyl-[acp] + NADPH + H+ (R04725, EC 1.3.1.10). Catalysed by enoyl-[acyl-carrier protein] reductase I: MALG_01556, MALG_02886.
Step 21: Dodecanoyl-[acyl-carrier protein] + Malonyl-[acyl-carrier protein] => 3-Oxotetradecanoyl-[acp]. Dodecanoyl-[acyl-carrier protein] + Malonyl-[acyl-carrier protein] <=> 3-Oxotetradecanoyl-[acp] + CO2 + Acyl-carrier protein (R04726, EC 2.3.1.179, 2.3.1.41). Catalysed by 3-oxoacyl-[acyl-carrier-protein] synthase I: MALG_02887; 3-oxoacyl-[acyl-carrier-protein] synthase II: MALG_02135.
Step 22: 3-Oxotetradecanoyl-[acp] => (3R)-3-Hydroxytetradecanoyl-[acyl-carrier protein]. (3R)-3-Hydroxytetradecanoyl-[acyl-carrier protein] + NADP+ <=> 3-Oxotetradecanoyl-[acp] + NADPH + H+ (R04566, EC 1.1.1.100). Catalysed by 3-oxoacyl-[acyl-carrier protein] reductase: MALG_00386, MALG_00966, MALG_02137, MALG_02333, MALG_03728, MALG_03795, MALG_03826.
Step 23: (3R)-3-Hydroxytetradecanoyl-[acyl-carrier protein] => trans-Tetradec-2-enoyl-[acp]. (3R)-3-Hydroxytetradecanoyl-[acyl-carrier protein] <=> trans-Tetradec-2-enoyl-[acp] + H2O (R04568, EC 4.2.1.59). Catalysed by 3-hydroxyacyl-[acyl-carrier protein] dehydratase / trans-2-decenoyl-[acyl-carrier protein] isomerase: MALG_02889; 3-hydroxyacyl-[acyl-carrier-protein] dehydratase: MALG_01761.
Step 24: trans-Tetradec-2-enoyl-[acp] => Tetradecanoyl-[acp]. Tetradecanoyl-[acp] + NAD+ <=> trans-Tetradec-2-enoyl-[acp] + NADH + H+ (R04966, EC 1.3.1.9). Catalysed by enoyl-[acyl-carrier protein] reductase I: MALG_01556, MALG_02886. Alternatively: Tetradecanoyl-[acp] + NADP+ <=> trans-Tetradec-2-enoyl-[acp] + NADPH + H+ (R04967, EC 1.3.1.10). Catalysed by enoyl-[acyl-carrier protein] reductase I: MALG_01556, MALG_02886.
Step 25: Tetradecanoyl-[acp] + Malonyl-[acyl-carrier protein] => 3-Oxohexadecanoyl-[acp]. Tetradecanoyl-[acp] + Malonyl-[acyl-carrier protein] <=> 3-Oxohexadecanoyl-[acp] + CO2 + Acyl-carrier protein (R04968, EC 2.3.1.179, 2.3.1.41). Catalysed by 3-oxoacyl-[acyl-carrier-protein] synthase I: MALG_02887; 3-oxoacyl-[acyl-carrier-protein] synthase II: MALG_02135.
Step 26: 3-Oxohexadecanoyl-[acp] => (3R)-3-Hydroxypalmitoyl-[acyl-carrier protein]. (3R)-3-Hydroxypalmitoyl-[acyl-carrier protein] + NADP+ <=> 3-Oxohexadecanoyl-[acp] + NADPH + H+ (R04543, EC 1.1.1.100). Catalysed by 3-oxoacyl-[acyl-carrier protein] reductase: MALG_00386, MALG_00966, MALG_02137, MALG_02333, MALG_03728, MALG_03795, MALG_03826.
Step 27: (3R)-3-Hydroxypalmitoyl-[acyl-carrier protein] => trans-Hexadec-2-enoyl-[acp]. (3R)-3-Hydroxypalmitoyl-[acyl-carrier protein] <=> trans-Hexadec-2-enoyl-[acp] + H2O (R04544, EC 4.2.1.59). Catalysed by 3-hydroxyacyl-[acyl-carrier protein] dehydratase / trans-2-decenoyl-[acyl-carrier protein] isomerase: MALG_02889; 3-hydroxyacyl-[acyl-carrier-protein] dehydratase: MALG_01761.
Step 28: trans-Hexadec-2-enoyl-[acp] => Hexadecanoyl-[acp]. Hexadecanoyl-[acp] + NAD+ <=> trans-Hexadec-2-enoyl-[acp] + NADH + H+ (R04969, EC 1.3.1.9). Catalysed by enoyl-[acyl-carrier protein] reductase I: MALG_01556, MALG_02886. Alternatively: Hexadecanoyl-[acp] + NADP+ <=> trans-Hexadec-2-enoyl-[acp] + NADPH + H+ (R04970, EC 1.3.1.10). Catalysed by enoyl-[acyl-carrier protein] reductase I: MALG_01556, MALG_02886.

[Fatty acid biosynthesis, initiation (module M00082, complete in this genome)]
Step 1: Acetyl-CoA => Malonyl-CoA. ATP + Acetyl-CoA + HCO3- <=> ADP + Orthophosphate + Malonyl-CoA (R00742, EC 6.4.1.2). Catalysed by acetyl-CoA carboxylase, biotin carboxylase subunit: MALG_02422; acetyl-CoA carboxylase carboxyl transferase subunit alpha: MALG_03011; acetyl-CoA carboxylase carboxyl transferase subunit beta: MALG_03261; acetyl-CoA carboxylase biotin carboxyl carrier protein: MALG_02421; acetyl-CoA/propionyl-CoA/long-chain acyl-CoA carboxylase, biotin carboxylase, biotin carboxyl carrier protein: MALG_03733.
Step 2: Malonyl-CoA => Malonyl-[acyl-carrier protein]. Malonyl-CoA + Acyl-carrier protein <=> CoA + Malonyl-[acyl-carrier protein] (R01626, EC 2.3.1.39). Catalysed by [acyl-carrier-protein] S-malonyltransferase: MALG_02138.
Step 3: From the substrate of step 1: Acetyl-CoA => Acetyl-[acyl-carrier protein]. Reaction R01624. No gene is listed for this step.
Step 4: Acetyl-[acyl-carrier protein] + Malonyl-[acyl-carrier protein] => Acetoacetyl-[acp]. Reaction R04355 (MALG_02887, MALG_02135), as in step 1 of module M00083.
  Alternative to steps 3-4: Acetyl-CoA + Malonyl-[acyl-carrier protein] => Acetoacetyl-[acp]. Acetyl-CoA + Malonyl-[acyl-carrier protein] <=> Acetoacetyl-[acp] + CoA + CO2 (R10707, EC 2.3.1.180). Catalysed by 3-oxoacyl-[acyl-carrier-protein] synthase III: MALG_01887.

[beta-Oxidation (module M00087, partly present)]
Step 1: Palmitoyl-CoA => trans-Hexadec-2-enoyl-CoA. Palmitoyl-CoA + FAD <=> trans-Hexadec-2-enoyl-CoA + FADH2 (R01279, EC 1.3.8.7, 1.3.99.-). Catalysed by acyl-CoA dehydrogenase: MALG_00398, MALG_01857, MALG_03723, MALG_03756, MALG_03763, MALG_03776, MALG_03803, MALG_03817, MALG_03850, MALG_03863, MALG_04446; acyl-CoA dehydrogenase: MALG_00277.
Step 2: trans-Hexadec-2-enoyl-CoA <=> (S)-3-Hydroxyhexadecanoyl-CoA. (S)-3-Hydroxyhexadecanoyl-CoA <=> trans-Hexadec-2-enoyl-CoA + H2O (R04738, EC 4.2.1.17). Catalysed by 3-hydroxyacyl-CoA dehydrogenase / enoyl-CoA hydratase / 3-hydroxybutyryl-CoA epimerase: MALG_00279, MALG_02529.
Step 3: (S)-3-Hydroxyhexadecanoyl-CoA <=> 3-Oxopalmitoyl-CoA. (S)-3-Hydroxyhexadecanoyl-CoA + NAD+ <=> 3-Oxopalmitoyl-CoA + NADH + H+ (R04737, EC 1.1.1.35). Catalysed by 3-hydroxyacyl-CoA dehydrogenase / enoyl-CoA hydratase / 3-hydroxybutyryl-CoA epimerase: MALG_00279, MALG_02529; 3-hydroxyacyl-CoA dehydrogenase: MALG_04451.
Step 4: 3-Oxopalmitoyl-CoA <=> Tetradecanoyl-CoA + Acetyl-CoA. Reaction R03991. No gene is listed for this step.
Step 5: Tetradecanoyl-CoA => trans-Tetradec-2-enoyl-CoA. Tetradecanoyl-CoA + FAD <=> trans-Tetradec-2-enoyl-CoA + FADH2 (R03990, EC 1.3.8.7, 1.3.99.-). Catalysed by acyl-CoA dehydrogenase: MALG_00398, MALG_01857, MALG_03723, MALG_03756, MALG_03763, MALG_03776, MALG_03803, MALG_03817, MALG_03850, MALG_03863, MALG_04446; acyl-CoA dehydrogenase: MALG_00277.
Step 6: trans-Tetradec-2-enoyl-CoA <=> (S)-3-Hydroxytetradecanoyl-CoA. (S)-3-Hydroxytetradecanoyl-CoA <=> trans-Tetradec-2-enoyl-CoA + H2O (R04740, EC 4.2.1.17). Catalysed by 3-hydroxyacyl-CoA dehydrogenase / enoyl-CoA hydratase / 3-hydroxybutyryl-CoA epimerase: MALG_00279, MALG_02529.
Step 7: (S)-3-Hydroxytetradecanoyl-CoA <=> 3-Oxotetradecanoyl-CoA. (S)-3-Hydroxytetradecanoyl-CoA + NAD+ <=> 3-Oxotetradecanoyl-CoA + NADH (R04739, EC 1.1.1.35). Catalysed by 3-hydroxyacyl-CoA dehydrogenase / enoyl-CoA hydratase / 3-hydroxybutyryl-CoA epimerase: MALG_00279, MALG_02529; 3-hydroxyacyl-CoA dehydrogenase: MALG_04451.
Step 8: 3-Oxotetradecanoyl-CoA <=> Lauroyl-CoA + Acetyl-CoA. Reaction R03858. No gene is listed for this step.
Step 9: Lauroyl-CoA => 2-trans-Dodecenoyl-CoA. Lauroyl-CoA + FAD <=> 2-trans-Dodecenoyl-CoA + FADH2 (R03857, EC 1.3.8.7, 1.3.99.-). Catalysed by acyl-CoA dehydrogenase: MALG_00398, MALG_01857, MALG_03723, MALG_03756, MALG_03763, MALG_03776, MALG_03803, MALG_03817, MALG_03850, MALG_03863, MALG_04446; acyl-CoA dehydrogenase: MALG_00277.
Step 10: 2-trans-Dodecenoyl-CoA <=> (S)-3-Hydroxydodecanoyl-CoA. (S)-3-Hydroxydodecanoyl-CoA <=> 2-trans-Dodecenoyl-CoA + H2O (R04170, EC 4.2.1.17). Catalysed by 3-hydroxyacyl-CoA dehydrogenase / enoyl-CoA hydratase / 3-hydroxybutyryl-CoA epimerase: MALG_00279, MALG_02529.
Step 11: (S)-3-Hydroxydodecanoyl-CoA <=> 3-Oxododecanoyl-CoA. (S)-3-Hydroxydodecanoyl-CoA + NAD+ <=> 3-Oxododecanoyl-CoA + NADH + H+ (R04741, EC 1.1.1.35). Catalysed by 3-hydroxyacyl-CoA dehydrogenase / enoyl-CoA hydratase / 3-hydroxybutyryl-CoA epimerase: MALG_00279, MALG_02529; 3-hydroxyacyl-CoA dehydrogenase: MALG_04451.
Step 12: 3-Oxododecanoyl-CoA <=> Decanoyl-CoA + Acetyl-CoA. Reaction R04742. No gene is listed for this step.
Step 13: Decanoyl-CoA => trans-Dec-2-enoyl-CoA. Decanoyl-CoA + FAD <=> trans-Dec-2-enoyl-CoA + FADH2 (R04754, EC 1.3.8.7, 1.3.99.-). Catalysed by acyl-CoA dehydrogenase: MALG_00398, MALG_01857, MALG_03723, MALG_03756, MALG_03763, MALG_03776, MALG_03803, MALG_03817, MALG_03850, MALG_03863, MALG_04446; acyl-CoA dehydrogenase: MALG_00277.
Step 14: trans-Dec-2-enoyl-CoA <=> (S)-Hydroxydecanoyl-CoA. (S)-Hydroxydecanoyl-CoA <=> trans-Dec-2-enoyl-CoA + H2O (R04744, EC 4.2.1.17). Catalysed by 3-hydroxyacyl-CoA dehydrogenase / enoyl-CoA hydratase / 3-hydroxybutyryl-CoA epimerase: MALG_00279, MALG_02529.
Step 15: (S)-Hydroxydecanoyl-CoA <=> 3-Oxodecanoyl-CoA. (S)-Hydroxydecanoyl-CoA + NAD+ <=> 3-Oxodecanoyl-CoA + NADH + H+ (R04743, EC 1.1.1.35). Catalysed by 3-hydroxyacyl-CoA dehydrogenase: MALG_04451.
Step 16: 3-Oxodecanoyl-CoA <=> Octanoyl-CoA + Acetyl-CoA. Reaction R03778. No gene is listed for this step.
Step 17: Octanoyl-CoA => trans-Oct-2-enoyl-CoA. Octanoyl-CoA + FAD <=> trans-Oct-2-enoyl-CoA + FADH2 (R03777, EC 1.3.8.7, 1.3.99.-). Catalysed by acyl-CoA dehydrogenase: MALG_00398, MALG_01857, MALG_03723, MALG_03756, MALG_03763, MALG_03776, MALG_03803, MALG_03817, MALG_03850, MALG_03863, MALG_04446; acyl-CoA dehydrogenase: MALG_00277.
Step 18: trans-Oct-2-enoyl-CoA <=> (S)-3-Hydroxyoctanoyl-CoA. (S)-3-Hydroxyoctanoyl-CoA <=> trans-Oct-2-enoyl-CoA + H2O (R04746, EC 4.2.1.17). Catalysed by 3-hydroxyacyl-CoA dehydrogenase / enoyl-CoA hydratase / 3-hydroxybutyryl-CoA epimerase: MALG_00279, MALG_02529.
Step 19: (S)-3-Hydroxyoctanoyl-CoA <=> 3-Oxooctanoyl-CoA. (S)-3-Hydroxyoctanoyl-CoA + NAD+ <=> 3-Oxooctanoyl-CoA + NADH + H+ (R04745, EC 1.1.1.35). Catalysed by 3-hydroxyacyl-CoA dehydrogenase / enoyl-CoA hydratase / 3-hydroxybutyryl-CoA epimerase: MALG_00279, MALG_02529; 3-hydroxyacyl-CoA dehydrogenase: MALG_04451.
Step 20: 3-Oxooctanoyl-CoA <=> Hexanoyl-CoA + Acetyl-CoA. Reaction R04747. No gene is listed for this step.
Step 21: Hexanoyl-CoA => trans-Hex-2-enoyl-CoA. Hexanoyl-CoA + FAD <=> trans-Hex-2-enoyl-CoA + FADH2 (R04751, EC 1.3.8.7, 1.3.99.-). Catalysed by acyl-CoA dehydrogenase: MALG_00398, MALG_01857, MALG_03723, MALG_03756, MALG_03763, MALG_03776, MALG_03803, MALG_03817, MALG_03850, MALG_03863, MALG_04446; acyl-CoA dehydrogenase: MALG_00277.
Step 22: trans-Hex-2-enoyl-CoA <=> (S)-Hydroxyhexanoyl-CoA. (S)-Hydroxyhexanoyl-CoA <=> trans-Hex-2-enoyl-CoA + H2O (R04749, EC 4.2.1.17). Catalysed by 3-hydroxyacyl-CoA dehydrogenase / enoyl-CoA hydratase / 3-hydroxybutyryl-CoA epimerase: MALG_00279, MALG_02529.
Step 23: (S)-Hydroxyhexanoyl-CoA <=> 3-Oxohexanoyl-CoA. (S)-Hydroxyhexanoyl-CoA + NAD+ <=> 3-Oxohexanoyl-CoA + NADH + H+ (R04748, EC 1.1.1.35). Catalysed by 3-hydroxyacyl-CoA dehydrogenase / enoyl-CoA hydratase / 3-hydroxybutyryl-CoA epimerase: MALG_00279, MALG_02529; 3-hydroxyacyl-CoA dehydrogenase: MALG_04451.
Step 24: 3-Oxohexanoyl-CoA <=> Butanoyl-CoA + Acetyl-CoA. Acetyl-CoA + Butanoyl-CoA <=> CoA + 3-Oxohexanoyl-CoA (R01177, EC 2.3.1.9). Catalysed by acetyl-CoA C-acetyltransferase: MALG_00278, MALG_02528, MALG_02798, MALG_02995, MALG_03019, MALG_03458, MALG_04595, MALG_04865.
Step 25: Butanoyl-CoA <=> Crotonoyl-CoA. Butanoyl-CoA + FAD <=> FADH2 + Crotonoyl-CoA (R01175, EC 1.3.8.7, 1.3.99.-). Catalysed by acyl-CoA dehydrogenase: MALG_00398, MALG_01857, MALG_03723, MALG_03756, MALG_03763, MALG_03776, MALG_03803, MALG_03817, MALG_03850, MALG_03863, MALG_04446; acyl-CoA dehydrogenase: MALG_00277.
Step 26: Crotonoyl-CoA <=> (S)-3-Hydroxybutanoyl-CoA. (S)-3-Hydroxybutanoyl-CoA <=> Crotonoyl-CoA + H2O (R03026, EC 4.2.1.17). Catalysed by 3-hydroxyacyl-CoA dehydrogenase / enoyl-CoA hydratase / 3-hydroxybutyryl-CoA epimerase: MALG_00279, MALG_02529.
Step 27: (S)-3-Hydroxybutanoyl-CoA <=> Acetoacetyl-CoA. (S)-3-Hydroxybutanoyl-CoA + NAD+ <=> Acetoacetyl-CoA + NADH + H+ (R01975, EC 1.1.1.35). Catalysed by 3-hydroxyacyl-CoA dehydrogenase / enoyl-CoA hydratase / 3-hydroxybutyryl-CoA epimerase: MALG_00279, MALG_02529; 3-hydroxyacyl-CoA dehydrogenase: MALG_04451.
Step 28: Acetoacetyl-CoA <=> Acetyl-CoA. 2 Acetyl-CoA <=> CoA + Acetoacetyl-CoA (R00238, EC 2.3.1.9). Catalysed by acetyl-CoA C-acetyltransferase: MALG_00278, MALG_02528, MALG_02798, MALG_02995, MALG_03019, MALG_03458, MALG_04595, MALG_04865.

[Further reactions]
  Hexadecanoic acid => Palmitoyl-CoA. ATP + Hexadecanoic acid + CoA <=> AMP + Palmitoyl-CoA + Diphosphate (R01280, EC 6.2.1.3). Catalysed by long-chain-fatty-acid---CoA ligase: MALG_00100, MALG_03018, MALG_03766, MALG_03860.
  Hexadecanoyl-[acp] => 3-Oxostearoyl-[acp]. Hexadecanoyl-[acp] + Malonyl-[acyl-carrier protein] <=> 3-Oxostearoyl-[acp] + Acyl-carrier protein + CO2 (R07762, EC 2.3.1.179, 2.3.1.41). Catalysed by 3-oxoacyl-[acyl-carrier-protein] synthase I: MALG_02887; 3-oxoacyl-[acyl-carrier-protein] synthase II: MALG_02135.
  3-Oxostearoyl-[acp] => (3R)-3-Hydroxyoctadecanoyl-[acyl-carrier protein]. 3-Oxostearoyl-[acp] + NADPH + H+ <=> (3R)-3-Hydroxyoctadecanoyl-[acyl-carrier protein] + NADP+ (R07763, EC 1.1.1.100). Catalysed by 3-oxoacyl-[acyl-carrier protein] reductase: MALG_00386, MALG_00966, MALG_02137, MALG_02333, MALG_03728, MALG_03795, MALG_03826.
  (3R)-3-Hydroxyoctadecanoyl-[acyl-carrier protein] => (2E)-Octadecenoyl-[acp]. (3R)-3-Hydroxyoctadecanoyl-[acyl-carrier protein] <=> (2E)-Octadecenoyl-[acp] + H2O (R07764, EC 2.3.1.-, 4.2.1.-). Catalysed by 3-hydroxyacyl-[acyl-carrier-protein] dehydratase: MALG_01761.
  (2E)-Octadecenoyl-[acp] => Octadecanoyl-[acyl-carrier protein]. (2E)-Octadecenoyl-[acp] + NADH + H+ <=> Octadecanoyl-[acyl-carrier protein] + NAD+ (R07765, EC 1.3.1.9). Catalysed by enoyl-[acyl-carrier protein] reductase I: MALG_01556, MALG_02886.

[Modules complete in this genome]
  beta-Oxidation, acyl-CoA synthesis (M00086)
  Fatty acid biosynthesis, initiation (M00082)
  Fatty acid biosynthesis, elongation (M00083)
